SRR9221915.asm1 (Gibbons-Lab/2021_microbiome_course_data): Cell Envelope Biosynthesis
Organism: an organism or community that the file does not name
43 reactions and 25 genes.
The model file names no subsystems; reactions are grouped by the subsystem or pathway that their identifiers have in BiGG, VMH, KEGG or MetaCyc, so a group may be only a fragment of its pathway.

1. 3-hydroxyacyl-[acyl-carrier-protein] dehydratase (n-C8:0), EC 2.3.1.-, 2.3.1.85, 2.3.1.86, 4.2.1.58, 4.2.1.59, 4.2.1.61
   (R)-3-Hydroxyoctanoyl-[acyl-carrier protein] -> H2O + Trans-Oct-2-enoyl-[acyl-carrier protein]  (cytosol)
   Genes: k141_15_58
   KEGG R04537; MetaNetX MNXR94888

2. Enoyl-[acyl-carrier-protein] reductase (NADH) (n-C8:0), EC 2.3.1.-
   H+ + NADH + Trans-Oct-2-enoyl-[acyl-carrier protein] -> NAD+ + Octanoyl-ACP (n-C8:0ACP)  (cytosol)
   Genes: k141_54_209
   MetaNetX MNXR97867

3. Fatty-acyl-ACP hydrolase, EC 3.1.2.21
   H2O + Octanoyl-ACP (n-C8:0ACP) -> Acyl carrier protein + H+ + Octanoate (n-C8:0)  (cytosol)
   MetaNetX MNXR99125

4. Acyl-[acyl-carrier-protein] synthetase  (n-C14:1), EC 6.2.1.20
   Acyl carrier protein + ATP + Tetradecenoate (n-C14:1) -> AMP + Diphosphate + Cis-tetradec-7-enoyl-[acyl-carrier protein] (n-C14:1)  (cytosol)
   Genes: k141_54_124
   MetaNetX MNXR95141

5. Fatty-acyl-ACP hydrolase, EC 3.1.2.14
   H2O + Cis-tetradec-7-enoyl-[acyl-carrier protein] (n-C14:1) -> Acyl carrier protein + H+ + Tetradecenoate (n-C14:1)  (cytosol)
   Genes: k141_50_40
   MetaNetX MNXR99093

6. Acyl-[acyl-carrier-protein] synthetase  (n-C16:1)
   Acyl carrier protein + ATP + Hexadecenoate (n-C16:1) -> AMP + Cis-hexadec-9-enoyl-[acyl-carrier protein] (n-C16:1) + Diphosphate  (cytosol)
   Genes: k141_54_124
   MetaNetX MNXR95143

7. Fatty-acyl-ACP hydrolase, EC 3.1.2.14
   H2O + Cis-hexadec-9-enoyl-[acyl-carrier protein] (n-C16:1) -> Acyl carrier protein + H+ + Hexadecenoate (n-C16:1)  (cytosol)
   Genes: k141_50_40
   MetaNetX MNXR99103

8. Acyl-[acyl-carrier-protein] synthetase  (n-C12:0), EC 6.2.1.
   Acyl carrier protein + ATP + Dodecanoate (n-C12:0) -> AMP + Dodecanoyl-ACP (n-C12:0ACP) + Diphosphate  (cytosol)
   Genes: k141_54_124
   MetaNetX MNXR95146

9. Fatty-acyl-ACP hydrolase, EC 3.1.2.21
   Dodecanoyl-ACP (n-C12:0ACP) + H2O -> Acyl carrier protein + Dodecanoate (n-C12:0) + H+  (cytosol)
   Genes: k141_50_40
   MetaNetX MNXR99087

10. Acyl-[acyl-carrier-protein] synthetase  (n-C8:0), EC 6.2.1.
   Acyl carrier protein + ATP + Octanoate (n-C8:0) -> AMP + Octanoyl-ACP (n-C8:0ACP) + Diphosphate  (cytosol)
   Genes: k141_54_124
   MetaNetX MNXR95148

11. D-alanine-D-alanine ligase (reversible), EC 6.3.2.4
   2 D-Alanine + ATP <-> ADP + D-Alanyl-D-alanine + H+ + Phosphate  (cytosol)
   Genes: k141_17_47
   Rhea 11224, 11225; KEGG R01150; MetaNetX MNXR95678

12. UDP-N-acetylmuramoyl-L-alanyl-D-glutamyl-meso-2,6-diaminopimeloyl-D-alanyl-D-alanine synthetase, EC 6.3.2.10
   D-Alanyl-D-alanine + ATP + UDP-N-acetylmuramoyl-L-alanyl-D-gamma-glutamyl-meso-2,6-diaminopimelate -> ADP + H+ + Phosphate + UDP-N-acetylmuramoyl-L-alanyl-D-glutamyl-meso-2,6-diaminopimeloyl-D-alanyl-D-alanine  (cytosol)
   Genes: k141_17_52
   MetaNetX MNXR105094

13. Phospho-N-acetylmuramoyl-pentapeptide-transferase (meso-2,6-diaminopimelate), EC 2.7.8.13
   Undecaprenyl phosphate + UDP-N-acetylmuramoyl-L-alanyl-D-glutamyl-meso-2,6-diaminopimeloyl-D-alanyl-D-alanine -> Undecaprenyl-diphospho-N-acetylmuramoyl-L-alanyl-D-glutamyl-meso-2,6-diaminopimeloyl-D-alanyl-D-alanine + UMP  (cytosol)
   Genes: k141_17_51
   MetaNetX MNXR102373

14. UDP-N-acetylglucosamine-N-acetylmuramyl-(pentapeptide)pyrophosphoryl-undecaprenol N-acetylglucosamine transferase, EC 2.4.1.227
   UDP-N-acetyl-D-glucosamine + Undecaprenyl-diphospho-N-acetylmuramoyl-L-alanyl-D-glutamyl-meso-2,6-diaminopimeloyl-D-alanyl-D-alanine -> H+ + Undecaprenyl-diphospho-N-acetylmuramoyl-(N-acetylglucosamine)-L-ala-D-glu-meso-2,6-diaminopimeloyl-D-ala-D-ala + UDP  (cytosol)
   Genes: k141_17_49
   Rhea 31227, 31228; KEGG R05032, R06174; MetaNetX MNXR139325

15. Fatty-acid-CoA ligase (decanoate transport via vectoral Co-A coupling)
   ATP [cytosol] + CoA [cytosol] + Decanoate (n-C10:0) [periplasm] + H+ [periplasm] -> AMP [cytosol] + Decanoyl-CoA (n-C10:0CoA) [cytosol] + H+ [cytosol] + Diphosphate [cytosol]
   Genes: k141_39_215
   MetaNetX MNXR99142

16. Fatty-acid-CoA ligase (dodecanoate transport via vectoral Co-A coupling)
   ATP [cytosol] + CoA [cytosol] + Dodecanoate (n-C12:0) [periplasm] + H+ [periplasm] -> AMP [cytosol] + Dodecanoyl-CoA (n-C12:0CoA) [cytosol] + H+ [cytosol] + Diphosphate [cytosol]
   Genes: k141_39_215
   MetaNetX MNXR99144

17. Fatty-acid-CoA thioesterase (dodecanoate), EC 3.1.2.2
   Dodecanoyl-CoA (n-C12:0CoA) + H2O -> CoA + Dodecanoate (n-C12:0) + H+  (cytosol)
   MetaNetX MNXR99128

18. Fatty-acid-CoA ligase (tetradecanoate transport via vectoral Co-A coupling)
   ATP [cytosol] + CoA [cytosol] + H+ [periplasm] + Tetradecanoate (n-C14:0) [periplasm] -> AMP [cytosol] + H+ [cytosol] + Diphosphate [cytosol] + Tetradecanoyl-CoA (n-C14:0CoA) [cytosol]
   Genes: k141_39_215
   MetaNetX MNXR99147

19. Fatty-acid-CoA thioesterase (tetradecanoate), EC 3.1.2.2
   H2O + Tetradecanoyl-CoA (n-C14:0CoA) -> CoA + H+ + Tetradecanoate (n-C14:0)  (cytosol)
   Genes: k141_15_15
   MetaNetX MNXR99129

20. Fatty-acid-CoA ligase (tetradecenoate transport via vectoral Co-A coupling)
   ATP [cytosol] + CoA [cytosol] + H+ [periplasm] + Tetradecenoate (n-C14:1) [periplasm] -> AMP [cytosol] + H+ [cytosol] + Diphosphate [cytosol] + Tetradecenoyl-CoA (n-C14:1CoA) [cytosol]
   Genes: k141_39_215
   MetaNetX MNXR99149

21. Fatty-acid-CoA ligase (hexadecanoate transport via vectoral Co-A coupling)
   ATP [cytosol] + CoA [cytosol] + H+ [periplasm] + Hexadecanoate (n-C16:0) [periplasm] -> AMP [cytosol] + H+ [cytosol] + Palmitoyl-CoA (n-C16:0CoA) [cytosol] + Diphosphate [cytosol]
   Genes: k141_39_215
   Rhea 51716, 51717; MetaNetX MNXR99155

22. Fatty-acid-CoA thioesterase (hexadecanoate), EC 3.1.2.2, 3.1.2.22
   H2O + Palmitoyl-CoA (n-C16:0CoA) -> CoA + H+ + Hexadecanoate (n-C16:0)  (cytosol)
   Genes: k141_15_15
   Rhea 16645, 16646; KEGG R01274; MetaNetX MNXR99131

23. Fatty-acid-CoA ligase (hexadecenoate transport via vectoral Co-A coupling)
   ATP [cytosol] + CoA [cytosol] + H+ [periplasm] + Hexadecenoate (n-C16:1) [periplasm] -> AMP [cytosol] + H+ [cytosol] + Hexadecenoyl-CoA (n-C16:1CoA) [cytosol] + Diphosphate [cytosol]
   Genes: k141_39_215
   MetaNetX MNXR99158

24. Fatty-acid-CoA thioesterase (hexadecenoate)
   H2O + Hexadecenoyl-CoA (n-C16:1CoA) -> CoA + H+ + Hexadecenoate (n-C16:1)  (cytosol)
   Genes: k141_15_15
   MetaNetX MNXR99132

25. Fatty-acid-CoA ligase (octadecanoate transport via vectoral Co-A coupling)
   ATP [cytosol] + CoA [cytosol] + H+ [periplasm] + Octadecanoate (n-C18:0) [periplasm] -> AMP [cytosol] + H+ [cytosol] + Diphosphate [cytosol] + Stearoyl-CoA (n-C18:0CoA) [cytosol]
   Genes: k141_39_215
   Rhea 51720, 51721; MetaNetX MNXR99167

26. Fatty-acid-CoA ligase (octadecenoate transport via vectoral Co-A coupling)
   ATP [cytosol] + CoA [cytosol] + H+ [periplasm] + Octadecenoate (n-C18:1) [periplasm] -> AMP [cytosol] + H+ [cytosol] + Octadecenoyl-CoA (n-C18:1CoA) [cytosol] + Diphosphate [cytosol]
   Genes: k141_39_215
   MetaNetX MNXR99173

27. Fatty-acid-CoA ligase (hexanoate transport via vectoral Co-A coupling)
   ATP [cytosol] + CoA [cytosol] + H+ [periplasm] + Hexanoate (n-C6:0) [periplasm] -> AMP [cytosol] + H+ [cytosol] + Hexanoyl-CoA (n-C6:0CoA) [cytosol] + Diphosphate [cytosol]
   Genes: k141_39_215
   MetaNetX MNXR99204

28. Fatty-acid-CoA ligase (octanoate transport via vectoral Co-A coupling)
   ATP [cytosol] + CoA [cytosol] + H+ [periplasm] + Octanoate (n-C8:0) [periplasm] -> AMP [cytosol] + H+ [cytosol] + Octanoyl-CoA (n-C8:0CoA) [cytosol] + Diphosphate [cytosol]
   Genes: k141_39_215
   Rhea 51824, 51825; MetaNetX MNXR99206

29. Glucosamine-1-phosphate N-acetyltransferase, EC 2.3.1.157, 2.3.1.4
   Acetyl-CoA + D-Glucosamine 1-phosphate -> N-Acetyl-D-glucosamine 1-phosphate + CoA + H+  (cytosol)
   Genes: k141_15_11
   MetaNetX MNXR99841

30. UDP-N-acetylglucosamine diphosphorylase, EC 2.7.7.23
   N-Acetyl-D-glucosamine 1-phosphate + H+ + UTP -> Diphosphate + UDP-N-acetyl-D-glucosamine  (cytosol)
   Genes: k141_15_11
   MetaNetX MNXR105033

31. UDP-N-acetylglucosamine 1-carboxyvinyltransferase, EC 2.5.1.7
   Phosphoenolpyruvate + UDP-N-acetyl-D-glucosamine -> Phosphate + UDP-N-acetyl-3-O-(1-carboxyvinyl)-D-glucosamine  (cytosol)
   Genes: k141_15_38
   Rhea 18681, 18682; KEGG R00660; MetaNetX MNXR105032

32. UDP-N-acetylenolpyruvoylglucosamine reductase, EC 1.3.1.98
   H+ + NADPH + UDP-N-acetyl-3-O-(1-carboxyvinyl)-D-glucosamine -> NADP+ + UDP-N-acetylmuramate  (cytosol)
   Genes: k141_17_5 or k141_39_164
   Rhea 12248, 12249; KEGG R03192; MetaNetX MNXR141027

33. UDP-N-acetylmuramoyl-L-alanine synthetase, EC 6.3.2.8
   L-Alanine + ATP + UDP-N-acetylmuramate -> ADP + H+ + Phosphate + UDP-N-acetylmuramoyl-L-alanine  (cytosol)
   Genes: k141_17_48
   Rhea 23372, 23373; KEGG R03193; MetaNetX MNXR141024

34. UDP-N-acetylmuramoyl-L-alanyl-D-glutamate synthetase, EC 6.3.2.9
   ATP + D-Glutamate + UDP-N-acetylmuramoyl-L-alanine -> ADP + H+ + Phosphate + UDP-N-acetylmuramoyl-L-alanyl-D-glutamate  (cytosol)
   Genes: k141_17_50
   Rhea 16429, 16430; KEGG R02783; MetaNetX MNXR105038

35. UDP-N-acetylmuramoyl-L-alanyl-D-glutamyl-meso-2,6-diaminopimelate synthetase, EC 6.3.2.13
   Meso-2,6-Diaminoheptanedioate + ATP + UDP-N-acetylmuramoyl-L-alanyl-D-glutamate -> ADP + H+ + Phosphate + UDP-N-acetylmuramoyl-L-alanyl-D-gamma-glutamyl-meso-2,6-diaminopimelate  (cytosol)
   Genes: k141_17_53
   MetaNetX MNXR105013

36. UTP-glucose-1-phosphate uridylyltransferase (irreversible), EC 2.7.7.64, 2.7.7.9
   D-Glucose 1-phosphate + H+ + UTP -> Diphosphate + UDPglucose  (cytosol)
   Genes: k141_59_22
   Rhea 19889, 19890; KEGG R00289; MetaNetX MNXR143121

37. Glutamine-fructose-6-phosphate transaminase, EC 2.6.1.16
   D-Fructose 6-phosphate + L-Glutamine -> D-Glucosamine 6-phosphate + L-Glutamate  (cytosol)
   Genes: k141_18_51
   MetaNetX MNXR100107

38. Phosphoglucosamine mutase, EC 5.4.2.10
   D-Glucosamine 1-phosphate <-> D-Glucosamine 6-phosphate  (cytosol)
   Genes: k141_18_50
   Rhea 23424, 23425; KEGG R02060; MetaNetX MNXR102526

39. Glutamate racemase, EC 5.1.1.3
   D-Glutamate <-> L-Glutamate  (cytosol)
   Genes: k141_62_33
   Rhea 12813, 12814; KEGG R00260; MetaNetX MNXR100288

40. Undecaprenyl-diphosphatase
   H2O + Undecaprenyl diphosphate -> H+ + Phosphate + Undecaprenyl phosphate  (cytosol)
   Genes: k141_25_140 or k141_47_51
   Rhea 17069, 17070; MetaNetX MNXR105042

41. Undecaprenyl-diphosphatase (periplasm)
   H2O + Undecaprenyl diphosphate -> H+ + Phosphate + Undecaprenyl phosphate  (extracellular space)
   Genes: k141_25_140
   Rhea 17069, 17070; MetaNetX MNXR105042

42. GDP-mannose phyrophosphatase, EC 3.6.1.-, 3.6.1.21
   GDP-D-mannose + H2O -> GMP + 2 H+ + D-Mannose 1-phosphate  (cytosol)
   Rhea 27978, 27979; KEGG R00881; MetaNetX MNXR100092

43. Mannose-1-phosphate guanylyltransferase (GDP), EC 2.7.7.22
   GDP + H+ + D-Mannose 1-phosphate -> GDP-D-mannose + Phosphate  (cytosol)
   Genes: k141_20_4 or k141_54_570
   Rhea 12905, 12906; KEGG R00883; MetaNetX MNXR101376

Genes: k141_15_58, k141_54_124, k141_17_47, k141_54_209, k141_50_40, k141_15_15, k141_39_215, k141_15_11, k141_59_22, k141_18_51, k141_62_33, k141_20_4, k141_54_570, k141_17_51, k141_18_50, k141_17_53, k141_15_38, k141_17_49, k141_17_50, k141_17_48, k141_17_5, k141_39_164, k141_25_140, k141_47_51, k141_17_52